tarmodel_candida (hongzhonglu/AlphaGEM): Reactions with no subsystem (part 8 of 11)
Organism: an organism or community that the file does not name
1460 reactions and 428 genes.

881. PI 3,5-P2 phosphatase (1-18:0, 2-18:1), cytoplasm (r_3190), EC 3.1.3.-, 3.1.3.36
   H2O + 1-phosphatidyl-1D-myo-inositol 3,5-bisphosphate (1-18:0, 2-18:1) -> 2 H+ + phosphate + 1-phosphatidyl-1D-myo-inositol 3-phosphate (1-18:0, 2-18:1)  (cytosol)
   Genes: A0A1D8PQN8 or A0A1D8PQN8
   Evidence: PMID 22345606
   Note: model.S(601,1864) curated (PR #222)

882. PI 3-P phosphatase (1-18:0, 2-18:1), cytoplasm (r_3126), EC 3.1.3.-, 3.1.3.36, 3.1.3.64
   H2O + 1-phosphatidyl-1D-myo-inositol 3-phosphate (1-18:0, 2-18:1) -> 2 H+ + phosphate + 1-phosphatidyl-1D-myo-inositol (1-18:0, 2-18:1)  (cytosol)
   Genes: A0A1D8PEF4 or A0A1D8PQN8 or A0A1D8PQN8
   Evidence: PMID 22345606
   Note: model.S(601,1800) curated (PR #222)

883. 1-phosphatidyl-1D-myo-inositol (1-18:0, 2-18:1) [cytoplasm] SLIME rxn (r_3969)
   1-phosphatidyl-1D-myo-inositol (1-18:0, 2-18:1) -> 0.865136 1-phosphatidyl-1D-myo-inositol backbone + 0.284483 C18:0 chain + 0.282467 C18:1 chain  (cytosol)
   Note: pseudo-reaction part of the SLIMEr formalism (PR #112); units in mg/gDWh

884. PI 3,5-P2 phosphatase (1-18:1, 2-18:1), cytoplasm (r_3191), EC 3.1.3.-, 3.1.3.36
   H2O + 1-phosphatidyl-1D-myo-inositol 3,5-bisphosphate (1-18:1, 2-18:1) -> 2 H+ + phosphate + 1-phosphatidyl-1D-myo-inositol 3-phosphate (1-18:1, 2-18:1)  (cytosol)
   Genes: A0A1D8PQN8 or A0A1D8PQN8
   Evidence: PMID 22345606
   Note: model.S(601,1865) curated (PR #222)

885. PI 3-P phosphatase (1-18:1, 2-18:1), cytoplasm (r_3127), EC 3.1.3.-, 3.1.3.36, 3.1.3.64
   H2O + 1-phosphatidyl-1D-myo-inositol 3-phosphate (1-18:1, 2-18:1) -> 2 H+ + phosphate + 1-phosphatidyl-1D-myo-inositol (1-18:1, 2-18:1)  (cytosol)
   Genes: A0A1D8PEF4 or A0A1D8PQN8 or A0A1D8PQN8
   Evidence: PMID 22345606
   Note: model.S(601,1801) curated (PR #222)

886. 1-phosphatidyl-1D-myo-inositol (1-18:1, 2-18:1) [cytoplasm] SLIME rxn (r_3970)
   1-phosphatidyl-1D-myo-inositol (1-18:1, 2-18:1) -> 0.86312 1-phosphatidyl-1D-myo-inositol backbone + 0.564934 C18:1 chain  (cytosol)
   Note: pseudo-reaction part of the SLIMEr formalism (PR #112); units in mg/gDWh

887. PI 4,5-P2 phosphatase (1-16:0, 2-16:1), cell envelope (r_3192), EC 3.1.3.-, 3.1.3.36
   H2O + 1-phosphatidyl-1D-myo-inositol 4,5-bisphosphate (1-16:0, 2-16:1) -> 2 H+ + phosphate + 1-phosphatidyl-1D-myo-inositol 4-phosphate (1-16:0, 2-16:1)  (ce)
   Genes: A0A1D8PQN8 or A0A1D8PQN8
   Evidence: PMID 22345606
   Note: model.S(600,1866) curated (PR #222)

888. PI 4-P phosphatase (1-16:0, 2-16:1), cell envelope (r_3144), EC 3.1.3.-, 3.1.3.36
   H2O + 1-phosphatidyl-1D-myo-inositol 4-phosphate (1-16:0, 2-16:1) -> 2 H+ + phosphate + 1-phosphatidyl-1D-myo-inositol (1-16:0, 2-16:1)  (ce)
   Genes: A0A1D8PQN8 or A0A1D8PQN8
   Evidence: PMID 22345606
   Note: model.S(600,1818) curated (PR #222)

889. PI 4,5-P2 phosphatase (1-16:1, 2-16:1), cell envelope (r_3193), EC 3.1.3.-, 3.1.3.36
   H2O + 1-phosphatidyl-1D-myo-inositol 4,5-bisphosphate (1-16:1, 2-16:1) -> 2 H+ + phosphate + 1-phosphatidyl-1D-myo-inositol 4-phosphate (1-16:1, 2-16:1)  (ce)
   Genes: A0A1D8PQN8 or A0A1D8PQN8
   Evidence: PMID 22345606
   Note: model.S(600,1867) curated (PR #222)

890. PI 4-P phosphatase (1-16:1, 2-16:1), cell envelope (r_3145), EC 3.1.3.-, 3.1.3.36
   H2O + 1-phosphatidyl-1D-myo-inositol 4-phosphate (1-16:1, 2-16:1) -> 2 H+ + phosphate + 1-phosphatidyl-1D-myo-inositol (1-16:1, 2-16:1)  (ce)
   Genes: A0A1D8PQN8 or A0A1D8PQN8
   Evidence: PMID 22345606
   Note: model.S(600,1819) curated (PR #222)

891. PI 4,5-P2 phosphatase (1-18:0, 2-16:1), cell envelope (r_3194), EC 3.1.3.-, 3.1.3.36
   H2O + 1-phosphatidyl-1D-myo-inositol 4,5-bisphosphate (1-18:0, 2-16:1) -> 2 H+ + phosphate + 1-phosphatidyl-1D-myo-inositol 4-phosphate (1-18:0, 2-16:1)  (ce)
   Genes: A0A1D8PQN8 or A0A1D8PQN8
   Evidence: PMID 22345606
   Note: model.S(600,1868) curated (PR #222)

892. PI 4-P phosphatase (1-18:0, 2-16:1), cell envelope (r_3146), EC 3.1.3.-, 3.1.3.36
   H2O + 1-phosphatidyl-1D-myo-inositol 4-phosphate (1-18:0, 2-16:1) -> 2 H+ + phosphate + 1-phosphatidyl-1D-myo-inositol (1-18:0, 2-16:1)  (ce)
   Genes: A0A1D8PQN8 or A0A1D8PQN8
   Evidence: PMID 22345606
   Note: model.S(600,1820) curated (PR #222)

893. PI 4,5-P2 phosphatase (1-18:1, 2-16:1), cell envelope (r_3195), EC 3.1.3.-, 3.1.3.36
   H2O + 1-phosphatidyl-1D-myo-inositol 4,5-bisphosphate (1-18:1, 2-16:1) -> 2 H+ + phosphate + 1-phosphatidyl-1D-myo-inositol 4-phosphate (1-18:1, 2-16:1)  (ce)
   Genes: A0A1D8PQN8 or A0A1D8PQN8
   Evidence: PMID 22345606
   Note: model.S(600,1869) curated (PR #222)

894. PI 4-P phosphatase (1-18:1, 2-16:1), cell envelope (r_3147), EC 3.1.3.-, 3.1.3.36
   H2O + 1-phosphatidyl-1D-myo-inositol 4-phosphate (1-18:1, 2-16:1) -> 2 H+ + phosphate + 1-phosphatidyl-1D-myo-inositol (1-18:1, 2-16:1)  (ce)
   Genes: A0A1D8PQN8 or A0A1D8PQN8
   Evidence: PMID 22345606
   Note: model.S(600,1821) curated (PR #222)

895. PI 4,5-P2 phosphatase (1-16:0, 2-18:1), cell envelope (r_3196), EC 3.1.3.-, 3.1.3.36
   H2O + 1-phosphatidyl-1D-myo-inositol 4,5-bisphosphate (1-16:0, 2-18:1) -> 2 H+ + phosphate + 1-phosphatidyl-1D-myo-inositol 4-phosphate (1-16:0, 2-18:1)  (ce)
   Genes: A0A1D8PQN8 or A0A1D8PQN8
   Evidence: PMID 22345606
   Note: model.S(600,1870) curated (PR #222)

896. PI 4-P phosphatase (1-16:0, 2-18:1), cell envelope (r_3148), EC 3.1.3.-, 3.1.3.36
   H2O + 1-phosphatidyl-1D-myo-inositol 4-phosphate (1-16:0, 2-18:1) -> 2 H+ + phosphate + 1-phosphatidyl-1D-myo-inositol (1-16:0, 2-18:1)  (ce)
   Genes: A0A1D8PQN8 or A0A1D8PQN8
   Evidence: PMID 22345606
   Note: model.S(600,1822) curated (PR #222)

897. PI 4,5-P2 phosphatase (1-16:1, 2-18:1), cell envelope (r_3197), EC 3.1.3.-, 3.1.3.36
   H2O + 1-phosphatidyl-1D-myo-inositol 4,5-bisphosphate (1-16:1, 2-18:1) -> 2 H+ + phosphate + 1-phosphatidyl-1D-myo-inositol 4-phosphate (1-16:1, 2-18:1)  (ce)
   Genes: A0A1D8PQN8 or A0A1D8PQN8
   Evidence: PMID 22345606
   Note: model.S(600,1871) curated (PR #222)

898. PI 4-P phosphatase (1-16:1, 2-18:1), cell envelope (r_3149), EC 3.1.3.-, 3.1.3.36
   H2O + 1-phosphatidyl-1D-myo-inositol 4-phosphate (1-16:1, 2-18:1) -> 2 H+ + phosphate + 1-phosphatidyl-1D-myo-inositol (1-16:1, 2-18:1)  (ce)
   Genes: A0A1D8PQN8 or A0A1D8PQN8
   Evidence: PMID 22345606
   Note: model.S(600,1823) curated (PR #222)

899. PI 4,5-P2 phosphatase (1-18:0, 2-18:1), cell envelope (r_3198), EC 3.1.3.-, 3.1.3.36
   H2O + 1-phosphatidyl-1D-myo-inositol 4,5-bisphosphate (1-18:0, 2-18:1) -> 2 H+ + phosphate + 1-phosphatidyl-1D-myo-inositol 4-phosphate (1-18:0, 2-18:1)  (ce)
   Genes: A0A1D8PQN8 or A0A1D8PQN8
   Evidence: PMID 22345606
   Note: model.S(600,1872) curated (PR #222)

900. PI 4-P phosphatase (1-18:0, 2-18:1), cell envelope (r_3150), EC 3.1.3.-, 3.1.3.36
   H2O + 1-phosphatidyl-1D-myo-inositol 4-phosphate (1-18:0, 2-18:1) -> 2 H+ + phosphate + 1-phosphatidyl-1D-myo-inositol (1-18:0, 2-18:1)  (ce)
   Genes: A0A1D8PQN8 or A0A1D8PQN8
   Evidence: PMID 22345606
   Note: model.S(600,1824) curated (PR #222)

901. PI 4,5-P2 phosphatase (1-18:1, 2-18:1), cell envelope (r_3199), EC 3.1.3.-, 3.1.3.36
   H2O + 1-phosphatidyl-1D-myo-inositol 4,5-bisphosphate (1-18:1, 2-18:1) -> 2 H+ + phosphate + 1-phosphatidyl-1D-myo-inositol 4-phosphate (1-18:1, 2-18:1)  (ce)
   Genes: A0A1D8PQN8 or A0A1D8PQN8
   Evidence: PMID 22345606
   Note: model.S(600,1873) curated (PR #222)

902. PI 4-P phosphatase (1-18:1, 2-18:1), cell envelope (r_3151), EC 3.1.3.-, 3.1.3.36
   H2O + 1-phosphatidyl-1D-myo-inositol 4-phosphate (1-18:1, 2-18:1) -> 2 H+ + phosphate + 1-phosphatidyl-1D-myo-inositol (1-18:1, 2-18:1)  (ce)
   Genes: A0A1D8PQN8 or A0A1D8PQN8
   Evidence: PMID 22345606
   Note: model.S(600,1825) curated (PR #222)

903. PI 4,5-P2 phosphatase (1-16:0, 2-16:1), cytoplasm (r_3200), EC 3.1.3.-, 3.1.3.36
   H2O + 1-phosphatidyl-1D-myo-inositol 4,5-bisphosphate (1-16:0, 2-16:1) -> 2 H+ + phosphate + 1-phosphatidyl-1D-myo-inositol 4-phosphate (1-16:0, 2-16:1)  (cytosol)
   Genes: A0A1D8PQN8 or A0A1D8PQN8
   Evidence: PMID 22345606
   Note: model.S(601,1874) curated (PR #222)

904. PI 4-P phosphatase (1-16:0, 2-16:1), cytoplasm (r_3152), EC 3.1.3.-, 3.1.3.36
   H2O + 1-phosphatidyl-1D-myo-inositol 4-phosphate (1-16:0, 2-16:1) -> 2 H+ + phosphate + 1-phosphatidyl-1D-myo-inositol (1-16:0, 2-16:1)  (cytosol)
   Genes: A0A1D8PQN8 or A0A1D8PQN8
   Evidence: PMID 22345606
   Note: model.S(601,1826) curated (PR #222)

905. PI 4,5-P2 phosphatase (1-16:1, 2-16:1), cytoplasm (r_3201), EC 3.1.3.-, 3.1.3.36
   H2O + 1-phosphatidyl-1D-myo-inositol 4,5-bisphosphate (1-16:1, 2-16:1) -> 2 H+ + phosphate + 1-phosphatidyl-1D-myo-inositol 4-phosphate (1-16:1, 2-16:1)  (cytosol)
   Genes: A0A1D8PQN8 or A0A1D8PQN8
   Evidence: PMID 22345606
   Note: model.S(601,1875) curated (PR #222)

906. PI 4-P phosphatase (1-16:1, 2-16:1), cytoplasm (r_3153), EC 3.1.3.-, 3.1.3.36
   H2O + 1-phosphatidyl-1D-myo-inositol 4-phosphate (1-16:1, 2-16:1) -> 2 H+ + phosphate + 1-phosphatidyl-1D-myo-inositol (1-16:1, 2-16:1)  (cytosol)
   Genes: A0A1D8PQN8 or A0A1D8PQN8
   Evidence: PMID 22345606
   Note: model.S(601,1827) curated (PR #222)

907. 1-phosphatidyl-1D-myo-inositol (1-16:1, 2-16:1) [cytoplasm] SLIME rxn (r_3964)
   1-phosphatidyl-1D-myo-inositol (1-16:1, 2-16:1) -> 0.807012 1-phosphatidyl-1D-myo-inositol backbone + 0.508826 C16:1 chain  (cytosol)
   Note: pseudo-reaction part of the SLIMEr formalism (PR #112); units in mg/gDWh

908. PI 4,5-P2 phosphatase (1-18:0, 2-16:1), cytoplasm (r_3202), EC 3.1.3.-, 3.1.3.36
   H2O + 1-phosphatidyl-1D-myo-inositol 4,5-bisphosphate (1-18:0, 2-16:1) -> 2 H+ + phosphate + 1-phosphatidyl-1D-myo-inositol 4-phosphate (1-18:0, 2-16:1)  (cytosol)
   Genes: A0A1D8PQN8 or A0A1D8PQN8
   Evidence: PMID 22345606
   Note: model.S(601,1876) curated (PR #222)

909. PI 4-P phosphatase (1-18:0, 2-16:1), cytoplasm (r_3154), EC 3.1.3.-, 3.1.3.36
   H2O + 1-phosphatidyl-1D-myo-inositol 4-phosphate (1-18:0, 2-16:1) -> 2 H+ + phosphate + 1-phosphatidyl-1D-myo-inositol (1-18:0, 2-16:1)  (cytosol)
   Genes: A0A1D8PQN8 or A0A1D8PQN8
   Evidence: PMID 22345606
   Note: model.S(601,1828) curated (PR #222)

910. PI 4,5-P2 phosphatase (1-18:1, 2-16:1), cytoplasm (r_3203), EC 3.1.3.-, 3.1.3.36
   H2O + 1-phosphatidyl-1D-myo-inositol 4,5-bisphosphate (1-18:1, 2-16:1) -> 2 H+ + phosphate + 1-phosphatidyl-1D-myo-inositol 4-phosphate (1-18:1, 2-16:1)  (cytosol)
   Genes: A0A1D8PQN8 or A0A1D8PQN8
   Evidence: PMID 22345606
   Note: model.S(601,1877) curated (PR #222)

911. PI 4-P phosphatase (1-18:1, 2-16:1), cytoplasm (r_3155), EC 3.1.3.-, 3.1.3.36
   H2O + 1-phosphatidyl-1D-myo-inositol 4-phosphate (1-18:1, 2-16:1) -> 2 H+ + phosphate + 1-phosphatidyl-1D-myo-inositol (1-18:1, 2-16:1)  (cytosol)
   Genes: A0A1D8PQN8 or A0A1D8PQN8
   Evidence: PMID 22345606
   Note: model.S(601,1829) curated (PR #222)

912. PI 4,5-P2 phosphatase (1-16:0, 2-18:1), cytoplasm (r_3204), EC 3.1.3.-, 3.1.3.36
   H2O + 1-phosphatidyl-1D-myo-inositol 4,5-bisphosphate (1-16:0, 2-18:1) -> 2 H+ + phosphate + 1-phosphatidyl-1D-myo-inositol 4-phosphate (1-16:0, 2-18:1)  (cytosol)
   Genes: A0A1D8PQN8 or A0A1D8PQN8
   Evidence: PMID 22345606
   Note: model.S(601,1878) curated (PR #222)

913. PI 4-P phosphatase (1-16:0, 2-18:1), cytoplasm (r_3156), EC 3.1.3.-, 3.1.3.36
   H2O + 1-phosphatidyl-1D-myo-inositol 4-phosphate (1-16:0, 2-18:1) -> 2 H+ + phosphate + 1-phosphatidyl-1D-myo-inositol (1-16:0, 2-18:1)  (cytosol)
   Genes: A0A1D8PQN8 or A0A1D8PQN8
   Evidence: PMID 22345606
   Note: model.S(601,1830) curated (PR #222)

914. PI 4,5-P2 phosphatase (1-16:1, 2-18:1), cytoplasm (r_3205), EC 3.1.3.-, 3.1.3.36
   H2O + 1-phosphatidyl-1D-myo-inositol 4,5-bisphosphate (1-16:1, 2-18:1) -> 2 H+ + phosphate + 1-phosphatidyl-1D-myo-inositol 4-phosphate (1-16:1, 2-18:1)  (cytosol)
   Genes: A0A1D8PQN8 or A0A1D8PQN8
   Evidence: PMID 22345606
   Note: model.S(601,1879) curated (PR #222)

915. PI 4-P phosphatase (1-16:1, 2-18:1), cytoplasm (r_3157), EC 3.1.3.-, 3.1.3.36
   H2O + 1-phosphatidyl-1D-myo-inositol 4-phosphate (1-16:1, 2-18:1) -> 2 H+ + phosphate + 1-phosphatidyl-1D-myo-inositol (1-16:1, 2-18:1)  (cytosol)
   Genes: A0A1D8PQN8 or A0A1D8PQN8
   Evidence: PMID 22345606
   Note: model.S(601,1831) curated (PR #222)

916. PI 4,5-P2 phosphatase (1-18:0, 2-18:1), cytoplasm (r_3206), EC 3.1.3.-, 3.1.3.36
   H2O + 1-phosphatidyl-1D-myo-inositol 4,5-bisphosphate (1-18:0, 2-18:1) -> 2 H+ + phosphate + 1-phosphatidyl-1D-myo-inositol 4-phosphate (1-18:0, 2-18:1)  (cytosol)
   Genes: A0A1D8PQN8 or A0A1D8PQN8
   Evidence: PMID 22345606
   Note: model.S(601,1880) curated (PR #222)

917. PI 4-P phosphatase (1-18:0, 2-18:1), cytoplasm (r_3158), EC 3.1.3.-, 3.1.3.36
   H2O + 1-phosphatidyl-1D-myo-inositol 4-phosphate (1-18:0, 2-18:1) -> 2 H+ + phosphate + 1-phosphatidyl-1D-myo-inositol (1-18:0, 2-18:1)  (cytosol)
   Genes: A0A1D8PQN8 or A0A1D8PQN8
   Evidence: PMID 22345606
   Note: model.S(601,1832) curated (PR #222)

918. PI 4,5-P2 phosphatase (1-18:1, 2-18:1), cytoplasm (r_3207), EC 3.1.3.-, 3.1.3.36
   H2O + 1-phosphatidyl-1D-myo-inositol 4,5-bisphosphate (1-18:1, 2-18:1) -> 2 H+ + phosphate + 1-phosphatidyl-1D-myo-inositol 4-phosphate (1-18:1, 2-18:1)  (cytosol)
   Genes: A0A1D8PQN8 or A0A1D8PQN8
   Evidence: PMID 22345606
   Note: model.S(601,1881) curated (PR #222)

919. PI 4-P phosphatase (1-18:1, 2-18:1), cytoplasm (r_3159), EC 3.1.3.-, 3.1.3.36
   H2O + 1-phosphatidyl-1D-myo-inositol 4-phosphate (1-18:1, 2-18:1) -> 2 H+ + phosphate + 1-phosphatidyl-1D-myo-inositol (1-18:1, 2-18:1)  (cytosol)
   Genes: A0A1D8PQN8 or A0A1D8PQN8
   Evidence: PMID 22345606
   Note: model.S(601,1833) curated (PR #222)

920. PI 4,5-P2 phosphatase (1-16:0, 2-16:1), ER membrane (r_3208), EC 3.1.3.36
   H2O + 1-phosphatidyl-1D-myo-inositol 4,5-bisphosphate (1-16:0, 2-16:1) -> 2 H+ + phosphate + 1-phosphatidyl-1D-myo-inositol 4-phosphate (1-16:0, 2-16:1)  (erm)
   Genes: A0A1D8PNA0
   Evidence: PMID 22345606
   Note: model.S(1281,1882) curated (PR #222)

921. PI 4-P phosphatase (1-16:0, 2-16:1), ER membrane (r_3160), EC 3.1.3.-
   H2O + 1-phosphatidyl-1D-myo-inositol 4-phosphate (1-16:0, 2-16:1) -> 2 H+ + phosphate + 1-phosphatidyl-1D-myo-inositol (1-16:0, 2-16:1)  (erm)
   Genes: A0A1D8PEV5
   Evidence: PMID 22345606
   Note: model.S(1281,1834) curated (PR #222)

922. PI 4,5-P2 phosphatase (1-16:1, 2-16:1), ER membrane (r_3209), EC 3.1.3.36
   H2O + 1-phosphatidyl-1D-myo-inositol 4,5-bisphosphate (1-16:1, 2-16:1) -> 2 H+ + phosphate + 1-phosphatidyl-1D-myo-inositol 4-phosphate (1-16:1, 2-16:1)  (erm)
   Genes: A0A1D8PNA0
   Evidence: PMID 22345606
   Note: model.S(1281,1883) curated (PR #222)

923. PI 4-P phosphatase (1-16:1, 2-16:1), ER membrane (r_3161), EC 3.1.3.-
   H2O + 1-phosphatidyl-1D-myo-inositol 4-phosphate (1-16:1, 2-16:1) -> 2 H+ + phosphate + 1-phosphatidyl-1D-myo-inositol (1-16:1, 2-16:1)  (erm)
   Genes: A0A1D8PEV5
   Evidence: PMID 22345606
   Note: model.S(1281,1835) curated (PR #222)

924. PI 4,5-P2 phosphatase (1-18:0, 2-16:1), ER membrane (r_3210), EC 3.1.3.36
   H2O + 1-phosphatidyl-1D-myo-inositol 4,5-bisphosphate (1-18:0, 2-16:1) -> 2 H+ + phosphate + 1-phosphatidyl-1D-myo-inositol 4-phosphate (1-18:0, 2-16:1)  (erm)
   Genes: A0A1D8PNA0
   Evidence: PMID 22345606
   Note: model.S(1281,1884) curated (PR #222)

925. PI 4-P phosphatase (1-18:0, 2-16:1), ER membrane (r_3162), EC 3.1.3.-
   H2O + 1-phosphatidyl-1D-myo-inositol 4-phosphate (1-18:0, 2-16:1) -> 2 H+ + phosphate + 1-phosphatidyl-1D-myo-inositol (1-18:0, 2-16:1)  (erm)
   Genes: A0A1D8PEV5
   Evidence: PMID 22345606
   Note: model.S(1281,1836) curated (PR #222)

926. PI 4,5-P2 phosphatase (1-18:1, 2-16:1), ER membrane (r_3211), EC 3.1.3.36
   H2O + 1-phosphatidyl-1D-myo-inositol 4,5-bisphosphate (1-18:1, 2-16:1) -> 2 H+ + phosphate + 1-phosphatidyl-1D-myo-inositol 4-phosphate (1-18:1, 2-16:1)  (erm)
   Genes: A0A1D8PNA0
   Evidence: PMID 22345606
   Note: model.S(1281,1885) curated (PR #222)

927. PI 4-P phosphatase (1-18:1, 2-16:1), ER membrane (r_3163), EC 3.1.3.-
   H2O + 1-phosphatidyl-1D-myo-inositol 4-phosphate (1-18:1, 2-16:1) -> 2 H+ + phosphate + 1-phosphatidyl-1D-myo-inositol (1-18:1, 2-16:1)  (erm)
   Genes: A0A1D8PEV5
   Evidence: PMID 22345606
   Note: model.S(1281,1837) curated (PR #222)

928. PI 4,5-P2 phosphatase (1-16:0, 2-18:1), ER membrane (r_3212), EC 3.1.3.36
   H2O + 1-phosphatidyl-1D-myo-inositol 4,5-bisphosphate (1-16:0, 2-18:1) -> 2 H+ + phosphate + 1-phosphatidyl-1D-myo-inositol 4-phosphate (1-16:0, 2-18:1)  (erm)
   Genes: A0A1D8PNA0
   Evidence: PMID 22345606
   Note: model.S(1281,1886) curated (PR #222)

929. PI 4-P phosphatase (1-16:0, 2-18:1), ER membrane (r_3164), EC 3.1.3.-
   H2O + 1-phosphatidyl-1D-myo-inositol 4-phosphate (1-16:0, 2-18:1) -> 2 H+ + phosphate + 1-phosphatidyl-1D-myo-inositol (1-16:0, 2-18:1)  (erm)
   Genes: A0A1D8PEV5
   Evidence: PMID 22345606
   Note: model.S(1281,1838) curated (PR #222)

930. PI 4,5-P2 phosphatase (1-16:1, 2-18:1), ER membrane (r_3213), EC 3.1.3.36
   H2O + 1-phosphatidyl-1D-myo-inositol 4,5-bisphosphate (1-16:1, 2-18:1) -> 2 H+ + phosphate + 1-phosphatidyl-1D-myo-inositol 4-phosphate (1-16:1, 2-18:1)  (erm)
   Genes: A0A1D8PNA0
   Evidence: PMID 22345606
   Note: model.S(1281,1887) curated (PR #222)

931. PI 4-P phosphatase (1-16:1, 2-18:1), ER membrane (r_3165), EC 3.1.3.-
   H2O + 1-phosphatidyl-1D-myo-inositol 4-phosphate (1-16:1, 2-18:1) -> 2 H+ + phosphate + 1-phosphatidyl-1D-myo-inositol (1-16:1, 2-18:1)  (erm)
   Genes: A0A1D8PEV5
   Evidence: PMID 22345606
   Note: model.S(1281,1839) curated (PR #222)

932. PI 4,5-P2 phosphatase (1-18:0, 2-18:1), ER membrane (r_3214), EC 3.1.3.36
   H2O + 1-phosphatidyl-1D-myo-inositol 4,5-bisphosphate (1-18:0, 2-18:1) -> 2 H+ + phosphate + 1-phosphatidyl-1D-myo-inositol 4-phosphate (1-18:0, 2-18:1)  (erm)
   Genes: A0A1D8PNA0
   Evidence: PMID 22345606
   Note: model.S(1281,1888) curated (PR #222)

933. PI 4-P phosphatase (1-18:0, 2-18:1), ER membrane (r_3166), EC 3.1.3.-
   H2O + 1-phosphatidyl-1D-myo-inositol 4-phosphate (1-18:0, 2-18:1) -> 2 H+ + phosphate + 1-phosphatidyl-1D-myo-inositol (1-18:0, 2-18:1)  (erm)
   Genes: A0A1D8PEV5
   Evidence: PMID 22345606
   Note: model.S(1281,1840) curated (PR #222)

934. PI 4,5-P2 phosphatase (1-18:1, 2-18:1), ER membrane (r_3215), EC 3.1.3.36
   H2O + 1-phosphatidyl-1D-myo-inositol 4,5-bisphosphate (1-18:1, 2-18:1) -> 2 H+ + phosphate + 1-phosphatidyl-1D-myo-inositol 4-phosphate (1-18:1, 2-18:1)  (erm)
   Genes: A0A1D8PNA0
   Evidence: PMID 22345606
   Note: model.S(1281,1889) curated (PR #222)

935. PI 4-P phosphatase (1-18:1, 2-18:1), ER membrane (r_3167), EC 3.1.3.-
   H2O + 1-phosphatidyl-1D-myo-inositol 4-phosphate (1-18:1, 2-18:1) -> 2 H+ + phosphate + 1-phosphatidyl-1D-myo-inositol (1-18:1, 2-18:1)  (erm)
   Genes: A0A1D8PEV5
   Evidence: PMID 22345606
   Note: model.S(1281,1841) curated (PR #222)

936. lysoPA phosphatase (16:0), cytoplasm (r_3240)
   H2O + 1-acyl-sn-glycerol 3-phosphate (16:0) -> 1-monoglyceride (16:0) + 2 H+ + phosphate  (cytosol)
   Genes: Q5AK98
   Evidence: PMID 22345606
   Note: model.S(601,1914) curated (PR #222)

937. lysoPA phosphatase (16:1), cytoplasm (r_3241)
   H2O + 1-acyl-sn-glycerol 3-phosphate (16:1) -> 1-monoglyceride (16:1) + 2 H+ + phosphate  (cytosol)
   Genes: Q5AK98
   Evidence: PMID 22345606
   Note: model.S(601,1915) curated (PR #222)

938. lysoPA phosphatase (18:0), cytoplasm (r_3242)
   H2O + 1-acyl-sn-glycerol 3-phosphate (18:0) -> 1-monoglyceride (18:0) + 2 H+ + phosphate  (cytosol)
   Genes: Q5AK98
   Evidence: PMID 22345606
   Note: model.S(601,1916) curated (PR #222)

939. lysoPA phosphatase (18:1), cytoplasm (r_3243)
   H2O + 1-acyl-sn-glycerol 3-phosphate (18:1) -> 1-monoglyceride (18:1) + 2 H+ + phosphate  (cytosol)
   Genes: Q5AK98
   Evidence: PMID 22345606
   Note: model.S(601,1917) curated (PR #222)

940. lysoPA phosphatase (16:0), vacuolar membrane (r_3244), EC 3.1.3.4, 3.1.3.81
   H2O + 1-acyl-sn-glycerol 3-phosphate (16:0) -> 1-monoglyceride (16:0) + 2 H+ + phosphate  (vm)
   Genes: Q59TT9 or Q5AH74 or Q59W68 or A0A1D8PPA6
   Evidence: PMID 22345606
   Note: model.S(1658,1918) curated (PR #222)

941. lysoPA phosphatase (16:1), vacuolar membrane (r_3245), EC 3.1.3.4, 3.1.3.81
   H2O + 1-acyl-sn-glycerol 3-phosphate (16:1) -> 1-monoglyceride (16:1) + 2 H+ + phosphate  (vm)
   Genes: Q59TT9 or Q5AH74 or Q59W68 or A0A1D8PPA6
   Evidence: PMID 22345606
   Note: model.S(1658,1919) curated (PR #222)

942. lysoPA phosphatase (18:0), vacuolar membrane (r_3246), EC 3.1.3.4, 3.1.3.81
   H2O + 1-acyl-sn-glycerol 3-phosphate (18:0) -> 1-monoglyceride (18:0) + 2 H+ + phosphate  (vm)
   Genes: Q59TT9 or Q5AH74 or Q59W68 or A0A1D8PPA6
   Evidence: PMID 22345606
   Note: model.S(1658,1920) curated (PR #222)

943. lysoPA phosphatase (18:1), vacuolar membrane (r_3247), EC 3.1.3.4, 3.1.3.81
   H2O + 1-acyl-sn-glycerol 3-phosphate (18:1) -> 1-monoglyceride (18:1) + 2 H+ + phosphate  (vm)
   Genes: Q59TT9 or Q5AH74 or Q59W68 or A0A1D8PPA6
   Evidence: PMID 22345606
   Note: model.S(1658,1921) curated (PR #222)

944. lysoPA phosphatase (16:0), Golgi membrane (r_3248), EC 3.1.3.-, 3.1.3.4
   H2O + 1-acyl-sn-glycerol 3-phosphate (16:0) -> 1-monoglyceride (16:0) + 2 H+ + phosphate  (gm)
   Genes: Q59TT9
   Evidence: PMID 22345606
   Note: model.S(1640,1922) curated (PR #222)

945. lysoPA phosphatase (16:1), Golgi membrane (r_3249), EC 3.1.3.-, 3.1.3.4
   H2O + 1-acyl-sn-glycerol 3-phosphate (16:1) -> 1-monoglyceride (16:1) + 2 H+ + phosphate  (gm)
   Genes: Q59TT9
   Evidence: PMID 22345606
   Note: model.S(1640,1923) curated (PR #222)

946. lysoPA phosphatase (18:0), Golgi membrane (r_3250), EC 3.1.3.-, 3.1.3.4
   H2O + 1-acyl-sn-glycerol 3-phosphate (18:0) -> 1-monoglyceride (18:0) + 2 H+ + phosphate  (gm)
   Genes: Q59TT9
   Evidence: PMID 22345606
   Note: model.S(1640,1924) curated (PR #222)

947. lysoPA phosphatase (18:1), Golgi membrane (r_3251), EC 3.1.3.-, 3.1.3.4
   H2O + 1-acyl-sn-glycerol 3-phosphate (18:1) -> 1-monoglyceride (18:1) + 2 H+ + phosphate  (gm)
   Genes: Q59TT9
   Evidence: PMID 22345606
   Note: model.S(1640,1925) curated (PR #222)

948. ergosteryl ester hydrolase (16:1), lipid particle (r_3252), EC 3.1.1.13
   H2O + ergosteryl palmitoleate -> ergosterol + H+ + palmitoleate  (lp)
   Genes: Q5AD17 or A0A1D8PI33
   Evidence: PMID 16835446, 14640980

949. fatty-acid--CoA ligase (hexadecenoate), lipid particle (r_2203), EC 6.2.1.3
   ATP + palmitoleate + CoA <-> diphosphate + AMP + palmitoleoyl-CoA(4-)  (lp)
   Genes: A0A1D8PU56 or A0A1D8PU56
   Evidence: PMID 22345606

950. dihydroxyacetone phosphate acyltransferase (16:1), lipid particle (r_2321), EC 2.3.1.15, 2.3.1.42
   2 H+ + dihydroxyacetone phosphate + palmitoleoyl-CoA(4-) -> CoA + acylglycerone phosphate (16:1)  (lp)
   Genes: Q5A0J6
   Evidence: PMID 22345606
   Note: model.S(605,1013) curated (PR #222)

951. acyl dhap reductase (16:1), lipid particle (r_2329), EC 1.1.1.101
   H+ + NADPH + acylglycerone phosphate (16:1) -> NADP(+) + 1-acyl-sn-glycerol 3-phosphate (16:1)  (lp)
   Genes: A0A1D8PK06 or A0A1D8PQ42 or A0A1D8PJ12
   Evidence: PMID 22345606

952. 1-acyl-sn-glycerol-3-phosphate acyltransferase (1-16:1, 2-18:1), lipid particle (r_2341), EC 2.3.1.51, 3.1.1.3
   oleoyl-CoA + 1-acyl-sn-glycerol 3-phosphate (16:1) -> CoA + phosphatidate (1-16:1, 2-18:1)  (lp)
   Genes: Q5AEL8
   Evidence: PMID 22345606

953. diacylglycerol acyltransferase (1-16:0, 2-16:1, 3-16:1), lipid particle (r_2408), EC 2.3.1.20, 2.3.1.22
   palmitoleoyl-CoA(4-) + diglyceride (1-16:0, 2-16:1) -> CoA + triglyceride (1-16:0, 2-16:1, 3-16:1)  (lp)
   Genes: Q59SS8
   Evidence: PMID 22345606

954. TAG lipase (1-16:0, 2-16:1, 3-16:1), lipid particle (r_3265), EC 3.1.1.-, 3.1.1.3
   H2O + triglyceride (1-16:0, 2-16:1, 3-16:1) -> H+ + palmitoleate + diglyceride (1-16:0, 2-16:1)  (lp)
   Genes: A0A1D8PL60
   Evidence: PMID 22345606

955. diacylglycerol acyltransferase (1-16:0, 2-16:1, 3-16:0), lipid particle (r_2400), EC 2.3.1.20, 2.3.1.22
   palmitoyl-CoA + diglyceride (1-16:0, 2-16:1) -> CoA + triglyceride (1-16:0, 2-16:1, 3-16:0)  (lp)
   Genes: Q59SS8
   Evidence: PMID 22345606

956. TAG lipase (1-16:0, 2-16:1, 3-16:0), lipid particle (r_3264), EC 3.1.1.-, 3.1.1.3
   H2O + triglyceride (1-16:0, 2-16:1, 3-16:0) -> H+ + palmitate + diglyceride (1-16:0, 2-16:1)  (lp)
   Genes: A0A1D8PL60 or Q5A4N0
   Evidence: PMID 22345606

957. diacylglycerol acyltransferase (1-16:0, 2-16:1, 3-18:0), lipid particle (r_2416), EC 2.3.1.20, 2.3.1.22
   stearoyl-CoA + diglyceride (1-16:0, 2-16:1) -> CoA + triglyceride (1-16:0, 2-16:1, 3-18:0)  (lp)
   Genes: Q59SS8
   Evidence: PMID 22345606

958. TAG lipase (1-16:0, 2-16:1, 3-18:0), lipid particle (r_3266), EC 3.1.1.-, 3.1.1.3
   H2O + triglyceride (1-16:0, 2-16:1, 3-18:0) -> H+ + stearate + diglyceride (1-16:0, 2-16:1)  (lp)
   Genes: A0A1D8PL60
   Evidence: PMID 22345606

959. fatty-acid--CoA ligase (octadecanoate), lipid particle (r_2204), EC 6.2.1.3
   stearate + ATP + CoA <-> diphosphate + AMP + stearoyl-CoA  (lp)
   Genes: A0A1D8PU56 or A0A1D8PU56
   Evidence: PMID 22345606

960. dihydroxyacetone phosphate acyltransferase (18:0), lipid particle (r_2322), EC 2.3.1.15, 2.3.1.42
   2 H+ + stearoyl-CoA + dihydroxyacetone phosphate -> acylglycerone phosphate (18:0) + CoA  (lp)
   Genes: Q5A0J6
   Evidence: PMID 22345606
   Note: model.S(605,1014) curated (PR #222)

961. acyl dhap reductase (18:0), lipid particle (r_2330), EC 1.1.1.101
   H+ + acylglycerone phosphate (18:0) + NADPH -> NADP(+) + 1-acyl-sn-glycerol 3-phosphate (18:0)  (lp)
   Genes: A0A1D8PK06 or A0A1D8PQ42 or A0A1D8PJ12
   Evidence: PMID 22345606

962. 1-acyl-sn-glycerol-3-phosphate acyltransferase (1-18:0, 2-18:1), lipid particle (r_2342), EC 2.3.1.51, 3.1.1.3
   oleoyl-CoA + 1-acyl-sn-glycerol 3-phosphate (18:0) -> CoA + phosphatidate (1-18:0, 2-18:1)  (lp)
   Genes: Q5AEL8
   Evidence: PMID 22345606

963. diacylglycerol acyltransferase (1-16:0, 2-18:1, 3-18:0), lipid particle (r_2417), EC 2.3.1.20, 2.3.1.22
   stearoyl-CoA + diglyceride (1-16:0, 2-18:1) -> CoA + triglyceride (1-16:0, 2-18:1, 3-18:0)  (lp)
   Genes: Q59SS8
   Evidence: PMID 22345606

964. TAG lipase (1-16:0, 2-18:1, 3-18:0), lipid particle (r_3282), EC 3.1.1.-, 3.1.1.3
   H2O + triglyceride (1-16:0, 2-18:1, 3-18:0) -> H+ + stearate + diglyceride (1-16:0, 2-18:1)  (lp)
   Genes: A0A1D8PL60
   Evidence: PMID 22345606

965. diacylglycerol acyltransferase (1-16:0, 2-18:1, 3-16:0), lipid particle (r_2401), EC 2.3.1.20, 2.3.1.22
   palmitoyl-CoA + diglyceride (1-16:0, 2-18:1) -> CoA + triglyceride (1-16:0, 2-18:1, 3-16:0)  (lp)
   Genes: Q59SS8
   Evidence: PMID 22345606

966. TAG lipase (1-16:0, 2-18:1, 3-16:0), lipid particle (r_3280), EC 3.1.1.-, 3.1.1.3
   H2O + triglyceride (1-16:0, 2-18:1, 3-16:0) -> H+ + palmitate + diglyceride (1-16:0, 2-18:1)  (lp)
   Genes: A0A1D8PL60
   Evidence: PMID 22345606

967. diacylglycerol acyltransferase (1-16:0, 2-18:1, 3-16:1), lipid particle (r_2409), EC 2.3.1.20, 2.3.1.22
   palmitoleoyl-CoA(4-) + diglyceride (1-16:0, 2-18:1) -> CoA + triglyceride (1-16:0, 2-18:1, 3-16:1)  (lp)
   Genes: Q59SS8
   Evidence: PMID 22345606

968. TAG lipase (1-16:0, 2-18:1, 3-16:1), lipid particle (r_3281), EC 3.1.1.-, 3.1.1.3
   H2O + triglyceride (1-16:0, 2-18:1, 3-16:1) -> H+ + palmitoleate + diglyceride (1-16:0, 2-18:1)  (lp)
   Genes: A0A1D8PL60
   Evidence: PMID 22345606

969. diacylglycerol acyltransferase (1-16:0, 2-18:1, 3-18:1), lipid particle (r_2425), EC 2.3.1.20, 2.3.1.22
   oleoyl-CoA + diglyceride (1-16:0, 2-18:1) -> CoA + triglyceride (1-16:0, 2-18:1, 3-18:1)  (lp)
   Genes: Q59SS8
   Evidence: PMID 22345606

970. TAG lipase (1-16:0, 2-18:1, 3-18:1), lipid particle (r_3283), EC 3.1.1.-, 3.1.1.3
   H2O + triglyceride (1-16:0, 2-18:1, 3-18:1) -> H+ + oleate + diglyceride (1-16:0, 2-18:1)  (lp)
   Genes: A0A1D8PL60
   Evidence: PMID 22345606

971. fatty-acid--CoA ligase (octadecenoate), lipid particle (r_2205), EC 6.2.1.3
   ATP + oleate + CoA <-> diphosphate + AMP + oleoyl-CoA  (lp)
   Genes: A0A1D8PU56 or A0A1D8PU56
   Evidence: PMID 22345606

972. dihydroxyacetone phosphate acyltransferase (18:1), lipid particle (r_2323), EC 2.3.1.15, 2.3.1.42
   2 H+ + oleoyl-CoA + dihydroxyacetone phosphate -> acylglycerone phosphate (18:1) + CoA  (lp)
   Genes: Q5A0J6
   Evidence: PMID 22345606
   Note: model.S(605,1015) curated (PR #222)

973. acyl dhap reductase (18:1), lipid particle (r_2331), EC 1.1.1.101
   H+ + acylglycerone phosphate (18:1) + NADPH -> NADP(+) + 1-acyl-sn-glycerol 3-phosphate (18:1)  (lp)
   Genes: A0A1D8PK06 or A0A1D8PQ42 or A0A1D8PJ12
   Evidence: PMID 22345606

974. 1-acyl-sn-glycerol-3-phosphate acyltransferase (1-18:1, 2-18:1), lipid particle (r_2343), EC 2.3.1.51, 3.1.1.3
   oleoyl-CoA + 1-acyl-sn-glycerol 3-phosphate (18:1) -> CoA + phosphatidate (1-18:1, 2-18:1)  (lp)
   Genes: Q5AEL8
   Evidence: PMID 22345606

975. diacylglycerol acyltransferase (1-16:0, 2-16:1, 3-18:1), lipid particle (r_2424), EC 2.3.1.20, 2.3.1.22
   oleoyl-CoA + diglyceride (1-16:0, 2-16:1) -> CoA + triglyceride (1-16:0, 2-16:1, 3-18:1)  (lp)
   Genes: Q59SS8
   Evidence: PMID 22345606

976. TAG lipase (1-16:0, 2-16:1, 3-18:1), lipid particle (r_3267), EC 3.1.1.-, 3.1.1.3
   H2O + triglyceride (1-16:0, 2-16:1, 3-18:1) -> H+ + oleate + diglyceride (1-16:0, 2-16:1)  (lp)
   Genes: A0A1D8PL60
   Evidence: PMID 22345606

977. DAG lipase (1-16:0, 2-16:1), lipid particle (r_3296), EC 3.1.1.3
   H2O + diglyceride (1-16:0, 2-16:1) -> 1-monoglyceride (16:0) + H+ + palmitoleate  (lp)
   Genes: A0A1D8PL60
   Evidence: PMID 22345606

978. MAG lipase (1-16:0), lipid particle (r_3308), EC 3.1.1.23
   1-monoglyceride (16:0) + H2O -> glycerol + H+ + palmitate  (lp)
   Genes: A0A1D8PR14 or A0A1D8PEQ8
   Evidence: PMID 22345606

979. diacylglycerol acyltransferase (1-16:1, 2-16:1, 3-18:1), lipid particle (r_2426), EC 2.3.1.20, 2.3.1.22
   oleoyl-CoA + diglyceride (1-16:1, 2-16:1) -> CoA + triglyceride (1-16:1, 2-16:1, 3-18:1)  (lp)
   Genes: Q59SS8
   Evidence: PMID 22345606

980. TAG lipase (1-16:1, 2-16:1, 3-18:1), lipid particle (r_3271), EC 3.1.1.-, 3.1.1.3
   H2O + triglyceride (1-16:1, 2-16:1, 3-18:1) -> H+ + oleate + diglyceride (1-16:1, 2-16:1)  (lp)
   Genes: A0A1D8PL60
   Evidence: PMID 22345606

981. diacylglycerol acyltransferase (1-16:1, 2-16:1, 3-16:0), lipid particle (r_2402), EC 2.3.1.20, 2.3.1.22
   palmitoyl-CoA + diglyceride (1-16:1, 2-16:1) -> CoA + triglyceride (1-16:1, 2-16:1, 3-16:0)  (lp)
   Genes: Q59SS8
   Evidence: PMID 22345606

982. TAG lipase (1-16:1, 2-16:1, 3-16:0), lipid particle (r_3268), EC 3.1.1.-, 3.1.1.3
   H2O + triglyceride (1-16:1, 2-16:1, 3-16:0) -> H+ + palmitate + diglyceride (1-16:1, 2-16:1)  (lp)
   Genes: A0A1D8PL60
   Evidence: PMID 22345606

983. diacylglycerol acyltransferase (1-16:1, 2-16:1, 3-16:1), lipid particle (r_2410), EC 2.3.1.20, 2.3.1.22
   palmitoleoyl-CoA(4-) + diglyceride (1-16:1, 2-16:1) -> CoA + triglyceride (1-16:1, 2-16:1, 3-16:1)  (lp)
   Genes: Q59SS8
   Evidence: PMID 22345606

984. TAG lipase (1-16:1, 2-16:1, 3-16:1), lipid particle (r_3269), EC 3.1.1.-, 3.1.1.3
   H2O + triglyceride (1-16:1, 2-16:1, 3-16:1) -> H+ + palmitoleate + diglyceride (1-16:1, 2-16:1)  (lp)
   Genes: A0A1D8PL60
   Evidence: PMID 22345606

985. diacylglycerol acyltransferase (1-16:1, 2-16:1, 3-18:0), lipid particle (r_2418), EC 2.3.1.20, 2.3.1.22
   stearoyl-CoA + diglyceride (1-16:1, 2-16:1) -> CoA + triglyceride (1-16:1, 2-16:1, 3-18:0)  (lp)
   Genes: Q59SS8
   Evidence: PMID 22345606

986. TAG lipase (1-16:1, 2-16:1, 3-18:0), lipid particle (r_3270), EC 3.1.1.-, 3.1.1.3
   H2O + triglyceride (1-16:1, 2-16:1, 3-18:0) -> H+ + stearate + diglyceride (1-16:1, 2-16:1)  (lp)
   Genes: A0A1D8PL60
   Evidence: PMID 22345606

987. DAG lipase (1-16:1, 2-16:1), lipid particle (r_3297), EC 3.1.1.3
   H2O + diglyceride (1-16:1, 2-16:1) -> 1-monoglyceride (16:1) + H+ + palmitoleate  (lp)
   Genes: Q5A4N0 or A0A1D8PL60
   Evidence: PMID 22345606

988. MAG lipase (1-16:1), lipid particle (r_3309), EC 3.1.1.23
   1-monoglyceride (16:1) + H2O -> glycerol + H+ + palmitoleate  (lp)
   Genes: A0A1D8PR14 or A0A1D8PEQ8
   Evidence: PMID 22345606

989. diacylglycerol acyltransferase (1-16:1, 2-18:1, 3-18:1), lipid particle (r_2427), EC 2.3.1.20, 2.3.1.22
   oleoyl-CoA + diglyceride (1-16:1, 2-18:1) -> CoA + triglyceride (1-16:1, 2-18:1, 3-18:1)  (lp)
   Genes: Q59SS8
   Evidence: PMID 22345606

990. TAG lipase (1-16:1, 2-18:1, 3-18:1), lipid particle (r_3287), EC 3.1.1.-, 3.1.1.3
   H2O + triglyceride (1-16:1, 2-18:1, 3-18:1) -> H+ + oleate + diglyceride (1-16:1, 2-18:1)  (lp)
   Genes: A0A1D8PL60
   Evidence: PMID 22345606

991. diacylglycerol acyltransferase (1-16:1, 2-18:1, 3-16:0), lipid particle (r_2403), EC 2.3.1.20, 2.3.1.22
   palmitoyl-CoA + diglyceride (1-16:1, 2-18:1) -> CoA + triglyceride (1-16:1, 2-18:1, 3-16:0)  (lp)
   Genes: Q59SS8
   Evidence: PMID 22345606

992. TAG lipase (1-16:1, 2-18:1, 3-16:0), lipid particle (r_3284), EC 3.1.1.-, 3.1.1.3
   H2O + triglyceride (1-16:1, 2-18:1, 3-16:0) -> H+ + palmitate + diglyceride (1-16:1, 2-18:1)  (lp)
   Genes: A0A1D8PL60
   Evidence: PMID 22345606

993. diacylglycerol acyltransferase (1-16:1, 2-18:1, 3-16:1), lipid particle (r_2411), EC 2.3.1.20, 2.3.1.22
   palmitoleoyl-CoA(4-) + diglyceride (1-16:1, 2-18:1) -> CoA + triglyceride (1-16:1, 2-18:1, 3-16:1)  (lp)
   Genes: Q59SS8
   Evidence: PMID 22345606

994. TAG lipase (1-16:1, 2-18:1, 3-16:1), lipid particle (r_3285), EC 3.1.1.-, 3.1.1.3
   H2O + triglyceride (1-16:1, 2-18:1, 3-16:1) -> H+ + palmitoleate + diglyceride (1-16:1, 2-18:1)  (lp)
   Genes: A0A1D8PL60
   Evidence: PMID 22345606

995. diacylglycerol acyltransferase (1-16:1, 2-18:1, 3-18:0), lipid particle (r_2419), EC 2.3.1.20, 2.3.1.22
   stearoyl-CoA + diglyceride (1-16:1, 2-18:1) -> CoA + triglyceride (1-16:1, 2-18:1, 3-18:0)  (lp)
   Genes: Q59SS8
   Evidence: PMID 22345606

996. TAG lipase (1-16:1, 2-18:1, 3-18:0), lipid particle (r_3286), EC 3.1.1.-, 3.1.1.3
   H2O + triglyceride (1-16:1, 2-18:1, 3-18:0) -> H+ + stearate + diglyceride (1-16:1, 2-18:1)  (lp)
   Genes: A0A1D8PL60
   Evidence: PMID 22345606

997. DAG lipase (1-16:1, 2-18:1), lipid particle (r_3301), EC 3.1.1.3
   H2O + diglyceride (1-16:1, 2-18:1) -> 1-monoglyceride (16:1) + H+ + oleate  (lp)
   Genes: A0A1D8PL60
   Evidence: PMID 22345606

998. diacylglycerol acyltransferase (1-18:0, 2-16:1, 3-18:1), lipid particle (r_2428), EC 2.3.1.20, 2.3.1.22
   oleoyl-CoA + diglyceride (1-18:0, 2-16:1) -> CoA + triglyceride (1-18:0, 2-16:1, 3-18:1)  (lp)
   Genes: Q59SS8
   Evidence: PMID 22345606

999. TAG lipase (1-18:0, 2-16:1, 3-18:1), lipid particle (r_3275), EC 3.1.1.-, 3.1.1.3
   H2O + triglyceride (1-18:0, 2-16:1, 3-18:1) -> H+ + oleate + diglyceride (1-18:0, 2-16:1)  (lp)
   Genes: A0A1D8PL60
   Evidence: PMID 22345606

1000. diacylglycerol acyltransferase (1-18:0, 2-16:1, 3-16:0), lipid particle (r_2404), EC 2.3.1.20, 2.3.1.22
   palmitoyl-CoA + diglyceride (1-18:0, 2-16:1) -> CoA + triglyceride (1-18:0, 2-16:1, 3-16:0)  (lp)
   Genes: Q59SS8
   Evidence: PMID 22345606

1001. TAG lipase (1-18:0, 2-16:1, 3-16:0), lipid particle (r_3272), EC 3.1.1.-, 3.1.1.3
   H2O + triglyceride (1-18:0, 2-16:1, 3-16:0) -> H+ + palmitate + diglyceride (1-18:0, 2-16:1)  (lp)
   Genes: A0A1D8PL60
   Evidence: PMID 22345606

1002. diacylglycerol acyltransferase (1-18:0, 2-16:1, 3-16:1), lipid particle (r_2412), EC 2.3.1.20, 2.3.1.22
   palmitoleoyl-CoA(4-) + diglyceride (1-18:0, 2-16:1) -> CoA + triglyceride (1-18:0, 2-16:1, 3-16:1)  (lp)
   Genes: Q59SS8
   Evidence: PMID 22345606

1003. TAG lipase (1-18:0, 2-16:1, 3-16:1), lipid particle (r_3273), EC 3.1.1.-, 3.1.1.3
   H2O + triglyceride (1-18:0, 2-16:1, 3-16:1) -> H+ + palmitoleate + diglyceride (1-18:0, 2-16:1)  (lp)
   Genes: A0A1D8PL60
   Evidence: PMID 22345606

1004. diacylglycerol acyltransferase (1-18:0, 2-16:1, 3-18:0), lipid particle (r_2420), EC 2.3.1.20, 2.3.1.22
   stearoyl-CoA + diglyceride (1-18:0, 2-16:1) -> CoA + triglyceride (1-18:0, 2-16:1, 3-18:0)  (lp)
   Genes: Q59SS8
   Evidence: PMID 22345606

1005. TAG lipase (1-18:0, 2-16:1, 3-18:0), lipid particle (r_3274), EC 3.1.1.-, 3.1.1.3
   H2O + triglyceride (1-18:0, 2-16:1, 3-18:0) -> H+ + stearate + diglyceride (1-18:0, 2-16:1)  (lp)
   Genes: A0A1D8PL60
   Evidence: PMID 22345606

1006. DAG lipase (1-18:0, 2-16:1), lipid particle (r_3298), EC 3.1.1.3
   H2O + diglyceride (1-18:0, 2-16:1) -> 1-monoglyceride (18:0) + H+ + palmitoleate  (lp)
   Genes: A0A1D8PL60
   Evidence: PMID 22345606

1007. MAG lipase (1-18:0), lipid particle (r_3310), EC 3.1.1.23
   1-monoglyceride (18:0) + H2O -> glycerol + H+ + stearate  (lp)
   Genes: A0A1D8PR14 or A0A1D8PEQ8
   Evidence: PMID 22345606

1008. diacylglycerol acyltransferase (1-18:0, 2-18:1, 3-18:1), lipid particle (r_2429), EC 2.3.1.20, 2.3.1.22
   oleoyl-CoA + diglyceride (1-18:0, 2-18:1) -> CoA + triglyceride (1-18:0, 2-18:1, 3-18:1)  (lp)
   Genes: Q59SS8
   Evidence: PMID 22345606

1009. TAG lipase (1-18:0, 2-18:1, 3-18:1), lipid particle (r_3291), EC 3.1.1.-, 3.1.1.3
   H2O + triglyceride (1-18:0, 2-18:1, 3-18:1) -> H+ + oleate + diglyceride (1-18:0, 2-18:1)  (lp)
   Genes: A0A1D8PL60
   Evidence: PMID 22345606